Cardiolipin Biosynthesis CL(i-12:0/a-21:0/a-15:0/i-24:0) (SMP0050466, PW051374)

Organism: Homo sapiens
Category: Disease

Summary:
Cardiolipin (CL) is an important component of the inner mitochondrial membrane where it constitutes about 20% of the total lipid composition. It is essential for the optimal function of numerous enzymes that are involved in mitochondrial energy metabolism. (Wikipedia) Cardiolipin biosynthesis occurs mainly in the mitochondria, but there also exists an alternative synthesis route for CDP-diacylglycerol that takes place in the endoplasmic reticulum. This second route may supplement this pathway. All membrane-localized enzymes are coloured dark green in the image. First, dihydroxyacetone phosphate (or glycerone phosphate) from glycolysis is used by the cytosolic enzyme glycerol-3-phosphate dehydrogenase [NAD(+)] to synthesize sn-glycerol 3-phosphate. Second, the mitochondrial outer membrane enzyme glycerol-3-phosphate acyltransferase esterifies an acyl-group to the sn-1 position of sn-glycerol 3-phosphate to form 1-acyl-sn-glycerol 3-phosphate (lysophosphatidic acid or LPA). Third, the enzyme 1-acyl-sn-glycerol-3-phosphate acyltransferase converts LPA into phosphatidic acid (PA or 1,2-diacyl-sn-glycerol 3-phosphate) by esterifying an acyl-group to the sn-2 position of the glycerol backbone. PA is then transferred to the inner mitochondrial membrane to continue cardiolipin synthesis. Fourth, magnesium-dependent phosphatidate cytidylyltransferase catalyzes the conversion of PA into CDP-diacylglycerol. Fifth, CDP-diacylglycerol--glycerol-3-phosphate 3-phosphatidyltransferase synthesizes phosphatidylglycerophosphate (PGP). Sixth, phosphatidylglycerophosphatase and protein-tyrosine phosphatase dephosphorylates PGP to form phosphatidylglycerol (PG). Last, cardiolipin synthase catalyzes the synthesis of cardiolipin by transferring a phosphatidyl group from a second CDP-diacylglycerol to PG. It requires a divalent metal cation cofactor. Newly synthesized cardiolipins undergo remodeling, a process carried out by the enzyme tafazzin. A mutated tafazzin gene disrupts this post-synthetic remodeling and causes Barth syndrome (BTHS), an X-linked human disease (PMID: 16973164). BTHS patients seem to lack acyl specificity and consequently, many potential cardiolipin species can exist (PMID: 16226238).

Steps:
1. NADH + Dihydroxyacetone phosphate + Hydrogen Ion => NAD + Glycerol 3-phosphate; catalysed by Glycerol-3-phosphate dehydrogenase [NAD(+)], cytoplasmic (GPD1)
2. Isododecanoyl-CoA + Glycerol 3-phosphate => Coenzyme A + LPA(i-12:0/0:0); catalysed by Glycerol-3-phosphate acyltransferase 1, mitochondrial (GPAM)
3. LPA(i-12:0/0:0) + Anteisoheneicosanoyl-CoA => Coenzyme A + PA(i-12:0/a-21:0); catalysed by 1-acyl-sn-glycerol-3-phosphate acyltransferase epsilon (AGPAT5)
4. Cytidine triphosphate + PA(i-12:0/a-21:0) => CDP-DG(i-12:0/a-21:0) + Pyrophosphate; catalysed by Phosphatidate cytidylyltransferase 2 (CDS2); EC 2.7.7.41
5. CDP-DG(i-12:0/a-21:0) + Glycerol 3-phosphate => Cytidine monophosphate + PGP(i-12:0/a-21:0); catalysed by CDP-diacylglycerol--glycerol-3-phosphate 3-phosphatidyltransferase, mitochondrial (PGS1); EC 2.7.8.5
6. Water + PGP(i-12:0/a-21:0) => Phosphate + PG(i-12:0/a-21:0); catalysed by Phosphatidylglycerophosphatase and protein-tyrosine phosphatase 1 (PTPMT1)
7. CDP-DG(a-15:0/i-24:0) + PG(i-12:0/a-21:0) => Cytidine monophosphate + CL(i-12:0/a-21:0/a-15:0/i-24:0); catalysed by Cardiolipin synthase (CRLS1)

Linked pathways:
Glycolysis via Dihydroxyacetone phosphate

Proteins:
Phosphatidate cytidylyltransferase 2 (CDS2, O95674); Cardiolipin synthase (CRLS1, Q9UJA2); CDP-diacylglycerol--glycerol-3-phosphate 3-phosphatidyltransferase, mitochondrial (PGS1, Q32NB8); Glycerol-3-phosphate acyltransferase 1, mitochondrial (GPAM, Q9HCL2); Glycerol-3-phosphate dehydrogenase [NAD(+)], cytoplasmic (GPD1, P21695); Phosphatidylglycerophosphatase and protein-tyrosine phosphatase 1 (PTPMT1, Q8WUK0); 1-acyl-sn-glycerol-3-phosphate acyltransferase epsilon (AGPAT5, Q9NUQ2)

Metabolites:
Anteisoheneicosanoyl-CoA; CDP-DG(a-15:0/i-24:0); CDP-DG(i-12:0/a-21:0); CL(i-12:0/a-21:0/a-15:0/i-24:0); Coenzyme A; Cytidine monophosphate; Cytidine triphosphate; Dihydroxyacetone phosphate; Glycerol 3-phosphate; Hydrogen Ion; Isododecanoyl-CoA; LPA(i-12:0/0:0); NAD; NADH; PA(i-12:0/a-21:0); PG(i-12:0/a-21:0); PGP(i-12:0/a-21:0); Phosphate; Pyrophosphate; Water

References:
PMID 16678169, PMID 21173190, PMID 22409430, PMID 18238778, PMID 16460752, PMID 24549054, PMID 7772607, PMID 14702039, PMID 17974005